283734.2283 (emmamglass/PATHGENN): Glycerophospholipid metabolism
Organism: Staphylococcus pseudintermedius
16 reactions and 19 genes.
The model file names no subsystems; reactions are grouped by the subsystem or pathway that their identifiers have in BiGG, VMH, KEGG or MetaCyc, so a group may be only a fragment of its pathway.
The model names genes by KEGG entries, such as sdt:SPSE_1669. These are probably homologs, not this organism's own genes.

reaction | equation | compartment | EC | gene rule | PMID
rxn29959_c: Glycerophosphodiester phosphodiesterase (Glycerophosphoethanolamine) | Glycerophosphoethanolamine + H2O -> H+ + Glycerol-3-phosphate + Aminoethanol | cytosol | 3.1.4.2, 3.1.4.46 | sdt:SPSE_1669 or sau:SA0036 or ssd:SPSINT_1046 or ssd:SPSINT_0646 or sdt:SPSE_1070 | -
rxn06045_c: CDPdiacylglycerol:sn-glycerol-3-phosphate 3-phosphatidyltransferase | CDP-diacylglycerol + Glycerol-3-phosphate <-> Phosphatidylglycerophosphate + CMP + H+ | cytosol | 2.7.8.5 | ssd:SPSINT_1013 | -
rxn06080_c: Phosphatidylglycerophosphate phosphohydrolase | H2O + Phosphatidylglycerophosphate <-> Phosphate + Phosphatidylglycerol | cytosol | 3.1.3.27 | pit:PIN17_A0288 | -
rxn06079_c: Phosphatidylglycerol cholinephosphohydrolase | Phosphatidylglycerol + H2O <-> H+ + Glycerol-3-phosphate + 1,2-Diacyl-sn-glycerol | cytosol | 3.1.4.3 | sdt:SPSE_2228 | -
rxn37873_c: 1.1.1.8-RXN | NAD + Glycerol-3-phosphate <-> NADH + H+ + Glycerone-phosphate | cytosol | 1.1.1.8, 1.1.1.94 | ssd:SPSINT_1175 | -
rxn31786_c: Glycerol-3-Phosphate Dehydrogenase (Nad(P)+)-(Nadp) | NADP + Glycerol-3-phosphate <-> NADPH + H+ + Glycerone-phosphate | cytosol | 1.1.1.94 | ssd:SPSINT_1175 | -
rxn28327_c: RXN-6841 | FAD + Glycerol-3-phosphate <-> Glycerone-phosphate + FADH2 | cytosol | 1.1.5.3, 1.1.99.5 | ssd:SPSINT_1034 | -
rxn00621_c: CTP:sn-glycerol-3-phosphate cytidylyltransferase | CTP + Glycerol-3-phosphate <-> CDPglycerol + PPi | cytosol | 2.7.7.39 | ssd:SPSINT_0349 | -
rxn11998_c: Geranylgeranyl Diphosphate:Sn-Glyceryl Phosphate Geranylgeranyltransferase | Glycerol-3-phosphate + Geranylgeranyl diphosphate -> sn-3-O-(Geranylgeranyl)glycerol 1-phosphate + PPi + H+ | cytosol | 2.5.1.41 | mbn:Mboo_0860 | -
rxn06087_c: Phosphatidylethanolamine Ethanolaminephosphohydrolase | H2O + Phosphatidylethanolamine <-> Phosphoethanolamine + H+ + 1,2-Diacyl-sn-glycerol | cytosol | 3.1.4.3 | sdt:SPSE_2228 | -
rxn07267_c: cardiolipin synthase | 2 Phosphatidylglycerol <-> Cardiolipin + Glycerol | cytosol | 2.7.8.- | sdt:SPSE_0224 or ssd:SPSINT_1751 | -
rxn06086_c: Phosphatidylethanolamine phosphatidohydrolase | H2O + Phosphatidylethanolamine <-> H+ + Aminoethanol + 1,2-diacyl-sn-glycerol 3-phosphate | cytosol | 3.1.4.4 | fsi:Flexsi_0525 | -
rxn06043_c: CTP:phosphatidate cytidyltransferase | CTP + 1,2-diacyl-sn-glycerol 3-phosphate <-> PPi + CDP-diacylglycerol | cytosol | 2.7.7.41 | ssd:SPSINT_0987 | -
rxn05963_c: Phosphatidylcholine phosphatidohydrolase | Lecithin + H2O <-> H+ + Choline + 1,2-diacyl-sn-glycerol 3-phosphate | cytosol | 3.1.4.4 | fsi:Flexsi_0525 | -
rxn33398_c: Sn-Glycero-3-Phosphocholine Glycerophosphohydrolase | Glycerophosphocholine + H2O -> Choline + H+ + Glycerol-3-phosphate | cytosol | 3.1.4.2, 3.1.4.46 | sdt:SPSE_1669 or sau:SA0036 or ssd:SPSINT_1046 or ssd:SPSINT_0646 or sdt:SPSE_1070 | -
rxn06090_c: Phsophatidyl-L-serine carboxy-lyase | ps_BS + H+ <-> Phosphatidylethanolamine + CO2 | cytosol | 4.1.1.65 | lst:LSS_02669 or lbj:LBJ_1632 or tth:TT_C0815 | -

Genes: sdt:SPSE_1669, sau:SA0036, ssd:SPSINT_1046, ssd:SPSINT_0646, sdt:SPSE_1070, lst:LSS_02669, lbj:LBJ_1632, tth:TT_C0815, ssd:SPSINT_1013, ssd:SPSINT_1175, sdt:SPSE_2228, sdt:SPSE_0224, ssd:SPSINT_1751, ssd:SPSINT_0987, ssd:SPSINT_0349, ssd:SPSINT_1034, pit:PIN17_A0288, fsi:Flexsi_0525, mbn:Mboo_0860